SRR9220658.asm1 (Gibbons-Lab/2021_microbiome_course_data): Nucleotide Metabolism
Organism: an organism or community that the file does not name
47 reactions and 19 genes.
The model file names no subsystems; reactions are grouped by the subsystem or pathway that their identifiers have in BiGG, VMH, KEGG or MetaCyc, so a group may be only a fragment of its pathway.

1. Adenylate kinase (Inorganic triphosphate), EC 2.7.4.3
   AMP + Inorganic triphosphate ⇌ ADP + Diphosphate  (cytosol)
   Genes: k141_203_20

2. Adenylate kinase (Inorganic triphosphate)
   AMP + Inorganic triphosphate ⇌ ADP + Diphosphate  (cytosol)
   Genes: k141_203_20

3. NCAIR synthetase and NCAIR mutase
   5-amino-1-(5-phospho-D-ribosyl)imidazole + ATP + Bicarbonate → 5-amino-1-(5-phospho-D-ribosyl)imidazole-4-carboxylate + ADP + H+ + Phosphate  (cytosol)
   Genes: k141_116_11 and k141_116_12

4. ATP pyridoxal 5'-phosphotransferase
   ATP + Pyridoxamine → ADP + Pyridoxamine 5'-phosphate + H+  (cytosol)
   Genes: k141_96_150

5. Carbamate kinase
   ATP + CO2 + Ammonium → ADP + Carbamoyl phosphate + 2 H+  (cytosol)
   Genes: k141_145_111

6. Aspartate carbamoyltransferase
   L-Aspartate + Carbamoyl phosphate → N-Carbamoyl-L-aspartate + H+ + Phosphate  (cytosol)
   Genes: k141_191_28

7. DTTP cytidine 5'-phosphotransferase
   Cytidine + DTTP ⇌ CMP + DTDP + H+  (cytosol)
   Genes: k141_84_2

8. CTP synthase  NH3, EC 6.3.4.2
   ATP + Ammonium + UTP → ADP + CTP + 2 H+ + Phosphate  (cytosol)
   Genes: k141_145_216

9. Cytidine kinase (ATP)
   ATP + Cytidine → ADP + CMP + H+  (cytosol)
   Genes: k141_84_2

10. Cytidine kinase (GTP)
   Cytidine + GTP → CMP + GDP + H+  (cytosol)
   Genes: k141_84_2

11. Cytidylate kinase (dCMP,dGTP)
   Cytidine + DGTP ⇌ CMP + DGDP + H+  (cytosol)
   Genes: k141_84_2

12. DATP cytidine 5'-phosphotransferase
   Cytidine + DATP → CMP + DADP + H+  (cytosol)
   Genes: k141_84_2

13. DATP uridine 5'-phosphotransferase
   DATP + Uridine → DADP + UMP + H+  (cytosol)
   Genes: k141_84_2

14. DCTP cytidine 5'-phosphotransferase
   Cytidine + DCTP → CMP + DCDP + H+  (cytosol)
   Genes: k141_84_2

15. DGTP uridine 5'-phosphotransferase
   DGTP + Uridine → DGDP + UMP + H+  (cytosol)
   Genes: k141_84_2

16. Dihydoorotic acid dehydrogenase NAD
   (S)-Dihydroorotate + NAD+ → H+ + NADH + Orotate  (cytosol)
   Genes: k141_161_122

17. Deoxyribokinase
   ATP + Deoxyribose → 2-Deoxy-D-ribose 5-phosphate + ADP + H+  (cytosol)
   Genes: k141_82_87

18. DTTP uridine 5'-phosphotransferase
   DTTP + Uridine → DTDP + UMP + H+  (cytosol)
   Genes: k141_84_2

19. DUTP cytidine 5'-phosphotransferase
   Cytidine + DUTP → CMP + DUDP + H+  (cytosol)
   Genes: k141_84_2

20. DUTP diphosphatase
   DUTP + H2O → DUMP + Diphosphate + H+  (cytosol)
   Genes: k141_113_17

21. 5'-nucleotidase (dUMP)
   DUMP + H2O → Deoxyuridine + Phosphate  (cytosol)
   Genes: k141_167_111

22. Deoxyuridine phosphorylase
   Deoxyuridine + Phosphate ⇌ 2-Deoxy-D-ribose 1-phosphate + Uracil  (cytosol)
   Genes: k141_168_143 or k141_168_145

23. Purine-nucleoside phosphorylase (Deoxyadenosine)
   Deoxyadenosine + Phosphate ⇌ 2-Deoxy-D-ribose 1-phosphate + Adenine  (cytosol)
   Genes: k141_168_145

24. Purine-nucleoside phosphorylase (Deoxyguanosine)
   Deoxyguanosine + Phosphate ⇌ 2-Deoxy-D-ribose 1-phosphate + Guanine  (cytosol)
   Genes: k141_168_145

25. Purine-nucleoside phosphorylase (Deoxyinosine)
   Deoxyinosine + Phosphate ⇌ 2-Deoxy-D-ribose 1-phosphate + Hypoxanthine  (cytosol)
   Genes: k141_168_145

26. Purine-nucleoside phosphorylase (Inosine)
   Inosine + Phosphate ⇌ Hypoxanthine + Alpha-D-Ribose 1-phosphate  (cytosol)
   Genes: k141_168_145

27. Purine-nucleoside phosphorylase (Adenosine)
   Adenosine + Phosphate ⇌ Adenine + Alpha-D-Ribose 1-phosphate  (cytosol)
   Genes: k141_168_145

28. Purine-nucleoside phosphorylase (Xanthosine)
   Phosphate + Xanthosine ⇌ Alpha-D-Ribose 1-phosphate + Xanthine  (cytosol)
   Genes: k141_168_145

29. Pyrimidine-nucleoside phosphorylase (cytosine)
   Cytidine + Phosphate ⇌ Cytosine + Alpha-D-Ribose 1-phosphate  (cytosol)
   Genes: k141_168_143

30. DUTP uridine 5'-phosphotransferase
   DUTP + Uridine → DUDP + UMP + H+  (cytosol)
   Genes: k141_84_2

31. Glutamyl-tRNA synthetase
   ATP + L-Glutamate + TRNA (Glu) → AMP + L-Glutamyl-tRNA(Glu) + Diphosphate  (cytosol)
   Genes: k141_146_93

32. 5-Methylcytosine aminohydrolase, EC 3.5.4.1
   5-Methylcytosine + H2O + H+ → Ammonium + Thymine  (cytosol)
   Genes: k141_1_111 or k141_203_150

33. Nucleoside triphosphate pyrophosphorylase (ditp)
   DITP(4-) + H2O → DIMP C10H12N4O7P + Diphosphate + H+  (cytosol)
   Genes: k141_145_24

34. Nucleoside triphosphate pyrophosphorylase (xtp)
   H2O + XTP → Diphosphate + Xanthosine 5'-phosphate + H+  (cytosol)
   Genes: k141_145_24

35. Nucleoside triphosphate pyrophosphorylase (dgtp)
   DGTP + H2O → DGMP + Diphosphate + H+  (cytosol)
   Genes: k141_145_24

36. Nucleoside triphosphate pyrophosphorylase (gtp)
   GTP + H2O → GMP + Diphosphate + H+  (cytosol)
   Genes: k141_145_24

37. Nucleoside triphosphate pyrophosphorylase (utp)
   H2O + UTP → Diphosphate + UMP + H+  (cytosol)
   Genes: k141_145_24

38. Nucleoside triphosphate pyrophosphorylase (itp)
   H2O + ITP → IMP + Diphosphate + H+  (cytosol)
   Genes: k141_145_24

39. Purine-nucleoside phosphorylase (Guanosine)
   Guanosine + Phosphate → Guanine + Alpha-D-Ribose 1-phosphate  (cytosol)
   Genes: k141_168_145

40. Pyrimidine-nucleoside phosphorylase (uracil)
   Phosphate + Uridine → Alpha-D-Ribose 1-phosphate + Uracil  (cytosol)
   Genes: k141_168_143

41. UTP cytidine 5'-phosphotransferase
   Cytidine + UTP → CMP + UDP + H+  (cytosol)
   Genes: k141_84_2

42. DCTP uridine 5'-phosphotransferase
   DCTP + Uridine → DCDP + UMP + H+  (cytosol)
   Genes: k141_84_2

43. UTP uridine 5'-phosphotransferase
   Uridine + UTP → UDP + UMP + H+  (cytosol)
   Genes: k141_84_2

44. Uridine kinase (ATP:Uridine)
   ATP + Uridine → ADP + UMP + H+  (cytosol)
   Genes: k141_84_2

45. Uridine kinase (GTP:Uridine)
   GTP + Uridine → GDP + UMP + H+  (cytosol)
   Genes: k141_84_2

46. Uridine kinase (ITP:Uridine)
   ITP + Uridine → IDP + UMP + H+  (cytosol)
   Genes: k141_84_2

47. ITP cytidine 5'-phosphotransferase
   Cytidine + ITP → CMP + IDP + H+  (cytosol)
   Genes: k141_209_112